Cysteine and methionine metabolism in Pseudomonas aeruginosa
Subsystem of Pseudomonas_aeruginosa_X9820_SEED_model (liaochen1988/Source_code_for_Pseudomonas_Metabolomics_Paper), a genome-scale metabolic model of Pseudomonas aeruginosa. It holds 21 reactions and 30 genes.
The model file names no subsystems; reactions are grouped by the subsystem or pathway that their identifiers have in BiGG, VMH, KEGG or MetaCyc, so a group may be only a fragment of its pathway.

1. acetyl CoA L serine O acetyltransferase, EC 2.3.1.30
   Acetyl-CoA + L-Serine → CoA + O-Acetyl-L-serine  (cytosol_0)
   Genes: fig|287.6627.peg.1163

2. O3 acetyl L serine hydrogen sulfide 2 amino 2 carboxyethyltransferase, EC 2.5.1.47, 2.5.1.65
   H2S + O-Acetyl-L-serine → Acetate + L-Cysteine  (cytosol_0)
   Genes: fig|287.6627.peg.2330 or fig|287.6627.peg.4380

3. L Cysteine hydrogen sulfide lyase deaminating pyruvate forming, EC 4.1.99.1, 4.4.1.1, 4.4.1.28
   H2O + L-Cysteine → NH3 + Pyruvate + H+ + H2S  (cytosol_0)
   Genes: fig|287.6627.peg.416

4. 3-Mercaptopyruvate:cyanide sulfurtransferase, EC 2.8.1.2
   Sulfite + Mercaptopyruvate ⇌ Pyruvate + H2S2O3  (cytosol_0)
   Genes: fig|287.6627.peg.521

5. 3-sulfolactate bisulfite-lyase, EC 4.4.1.24
   3-Sulfolactate ⇌ Pyruvate + Sulfite  (cytosol_0)
   Genes: fig|287.6627.peg.5529 or fig|287.6627.peg.4602 or fig|287.6627.peg.1468

6. O acetyl L homoserine acetate lyase L homocysteine forming
   H2S2O3 + O-Acetyl-L-homoserine + trdrd → Acetate + H+ + Sulfite + Homocysteine + trdox  (cytosol_0)
   Genes: fig|287.6627.peg.1886 or fig|287.6627.peg.3701 or fig|287.6627.peg.5441

7. 5 Methyltetrahydropteroyltri L glutamate L homocysteine S methyltransferase, EC 2.1.1.14
   Homocysteine + 5-Methyltetrahydropteroyltri-L-glutamate ⇌ L-Methionine + Tetrahydropteroyltri-L-glutamate  (cytosol_0)
   Genes: fig|287.6627.peg.3315

8. ATP L methionine S adenosyltransferase, EC 2.5.1.6
   H2O + ATP + L-Methionine → Phosphate + PPi + S-Adenosyl-L-methionine + H+  (cytosol_0)
   Genes: fig|287.6627.peg.570

9. S adenosyl L methionine carboxy lyase 5 deoxy 5 adenosyl3 aminopropylmethylsulfonium forming, EC 4.1.1.50
   S-Adenosyl-L-methionine + H+ → CO2 + S-Adenosylmethioninamine  (cytosol_0)
   Genes: fig|287.6627.peg.666 or fig|287.6627.peg.5179

10. S-Adenosylmethioninamine:putrescine 3-aminopropyltransferase, EC 2.5.1.16
   Putrescine + S-Adenosylmethioninamine → H+ + 5-Methylthioadenosine + Spermidine  (cytosol_0)
   Genes: fig|287.6627.peg.5180 or fig|287.6627.peg.3574

11. 2-keto-4-methylthiobutyrate transamination, EC 2.6.1.5, 2.6.1.57
   L-Glutamate + 4-methylthio 2-oxobutyrate ⇌ 2-Oxoglutarate + L-Methionine  (cytosol_0)
   Genes: fig|287.6627.peg.1181

12. 5-Methyltetrahydrofolate:L-homocysteine S-methyltransferase, EC 2.1.1.13
   Homocysteine + 5-Methyltetrahydrofolate ⇌ L-Methionine + Tetrahydrofolate  (cytosol_0)
   Genes: fig|287.6627.peg.3405

13. S-Adenosyl-L-homocysteine hydrolase, EC 3.3.1.1
   H2O + S-Adenosyl-homocysteine ⇌ Homocysteine + Adenosine  (cytosol_0)
   Genes: fig|287.6627.peg.449 or (fig|287.6627.peg.3585 or fig|287.6627.peg.1129 or fig|287.6627.peg.1930)

14. O4 succinyl L homoserine hydrogen sulfide S 3 amino 3 carboxypropyltransferase, EC 2.5.1.-, 2.5.1.48
   H2S + O-Succinyl-L-homoserine → Succinate + Homocysteine  (cytosol_0)
   Genes: fig|287.6627.peg.1886 or fig|287.6627.peg.5441

15. O acetyl L homoserine hydrogen sulfide S 3 amino 3 carboxypropyltransferase, EC 2.5.1.49, 4.2.99.10
   H2S + O-Acetyl-L-homoserine → Acetate + Homocysteine  (cytosol_0)
   Genes: fig|287.6627.peg.3701 or fig|287.6627.peg.1886 or fig|287.6627.peg.5441

16. S-Methyl-5-thio-D-ribulose-1-phosphate hydro-lyase, EC 4.2.1.109
   methylthioribulose-1-phosphate → H2O + 2,3-diketo5-methylthio-1-phosphopentane  (cytosol_0)
   Genes: fig|287.6627.peg.3579

17. 2 3 diketo 5 methylthiopentyl 1 phosphate keto enol isomerase, EC 3.1.3.77, 5.3.2.5
   2,3-diketo5-methylthio-1-phosphopentane ⇌ 2-Hydroxy-3-keto-5-methylthiopentenyl-1-phosphate  (cytosol_0)
   Genes: fig|287.6627.peg.3577

18. 2 hydroxy 5 methylthio 3 oxopent 1 enyl phosphate phosphohydrolase, EC 3.1.3.77, 3.1.3.87
   H2O + 2-Hydroxy-3-keto-5-methylthiopentenyl-1-phosphate → Phosphate + 1,2-dihydroxy-3-keto-5-methylthiopentene  (cytosol_0)
   Genes: fig|287.6627.peg.3577

19. 1 2 dihydroxy 5 methylthiopent 1 en 3 one oxygen oxidoreductase formate forming, EC 1.13.11.54
   O2 + 1,2-dihydroxy-3-keto-5-methylthiopentene → Formate + 2 H+ + 4-methylthio 2-oxobutyrate  (cytosol_0)
   Genes: fig|287.6627.peg.3578

20. Acetyl-CoA:L-homoserine O-acetyltransferase, EC 2.3.1.31
   Acetyl-CoA + L-Homoserine → CoA + O-Acetyl-L-homoserine  (cytosol_0)
   Genes: fig|287.6627.peg.405 or fig|287.6627.peg.4772

21. 3-Mercaptolactate:NAD+ oxidoreductase, EC 1.1.1.27
   NAD + 3-Mercaptolactate ⇌ NADH + H+ + Mercaptopyruvate  (cytosol_0)
   Genes: fig|287.6627.peg.2744 or fig|287.6627.peg.5177